AGORA2 Escherichia coli DEC3F: Glutamate metabolism
Organism: Escherichia coli DEC3F
12 reactions and 20 genes.

1. D-Glutamate hydro-lyase (cyclizing) (GLUHL)
   D-Glutamate <-> 5-Oxo-D-proline + H2O  (cytosol)
   Genes: BC72_RS15135

2. glutamate racemase (GLUR), EC 5.1.1.3
   D-Glutamate <-> L-glutamate  (cytosol)
   Genes: 868148.3.5093.peg

3. 4-aminobutyrate transaminase (ABTAr), EC 2.6.1.19
   4-Aminobutanoate + 2-Oxoglutarate <-> L-glutamate + Succinic semialdehyde  (cytosol)
   Genes: BC72_RS13930 or BC72_RS07655

4. L-Alanine Transaminase (ALATA_L), EC 2.6.1.2
   2-Oxoglutarate + L-alanine <-> L-glutamate + Pyruvate  (cytosol)
   Genes: 868148.3.3429.peg

5. ATP:L-glutamate 1-phosphotransferase (G1PT)
   ATP + L-glutamate + H+ <-> ADP + L-Glutamyl 1-phosphate  (cytosol)
   Genes: WP_001301560.1 or BC72_RS06330

6. Glutamine Synthetase (GLNS), EC 6.3.1.2
   ATP + L-glutamate + Ammonium -> ADP + L-glutamine + H+ + phosphate  (cytosol)
   Genes: 868148.3.4942_18.peg

7. glutaminase (GLUN), EC 1.4.1.13, 1.4.7.1, 3.5.1.2, 3.5.1.38, 4.3.3.6, 6.3.4.2, 6.3.5.2, 6.3.5.4, 6.3.5.5
   L-glutamine + H2O -> L-glutamate + Ammonium  (cytosol)
   Genes: 868148.3.2110.peg or 868148.3.812.peg

8. Glutamate Decarboxylase (GLUDC), EC 4.1.1.15
   L-glutamate + H+ -> 4-Aminobutanoate + CO2  (cytosol)
   Genes: (BC72_RS14820 or BC72_RS03600) or (WP_000978640.1 or WP_001295380.1)

9. L-Glutamate:NADP+ oxidoreductase (transaminating) (GLUOX), EC 1.4.1.13
   2 L-glutamate + NADP+ <-> 2-Oxoglutarate + L-glutamine + H+ + NADPH  (cytosol)
   Genes: (BC72_RS04915 or BC72_RS15195) and BC72_RS04920

10. glutamate synthase (NADH2) (GLUSx), EC 1.4.1.13
   2-Oxoglutarate + L-glutamine + H+ + NADH -> 2 L-glutamate + NAD+  (cytosol)
   Genes: 868148.3.4370_1.peg or 868148.3.4371_2.peg

11. 1-pyrroline-5-carboxylate dehydrogenase (P5CD), EC 1.5.1.12
   1-Pyrroline-5-carboxylate + 2 H2O + NAD+ -> L-glutamate + H+ + NADH  (cytosol)
   Genes: BC72_RS17515

12. 1-pyrroline-5-carboxylate dehydrogenase (PUTA3), EC 1.5.1.12
   L-Glutamate 5-semialdehyde + H2O + NAD+ -> L-glutamate + 2 H+ + NADH  (cytosol)
   Genes: BC72_RS17515

Genes: BC72_RS13930, BC72_RS07655, 868148.3.3429.peg, WP_001301560.1, BC72_RS06330, 868148.3.4942_18.peg, BC72_RS14820, BC72_RS03600, WP_000978640.1, WP_001295380.1, BC72_RS15135, 868148.3.2110.peg, 868148.3.812.peg, BC72_RS04915, BC72_RS15195, BC72_RS04920, 868148.3.5093.peg, 868148.3.4370_1.peg, 868148.3.4371_2.peg, BC72_RS17515